The Consensus Genome-Scale Metabolic Model of Yeast (SysBioChalmers/overflow): Glycerolipid metabolism (part 1 of 3)
Organism: an organism or community that the file does not name
331 reactions and 29 genes.

reaction | equation | compartment | EC | gene rule | PMID
aldehyde dehydrogenase (2-methylbutanol, NADP) | 2-methylbutanal + H+ + NADPH → 2-methylbutanol + NADP(+) | cytoplasm | 1.1.1.-, 1.1.1.2 | COBRAProtein123 or COBRAProtein210 or COBRAProtein714 | 12210903, 12423374
aldehyde dehydrogenase (acetaldehyde, NADP) | acetaldehyde + H2O + NADP(+) → acetate + 2 H+ + NADPH | cytoplasm | 1.2.1.4 | COBRAProtein849 | 15256563
aldehyde dehydrogenase (indole-3-acetaldehyde, NADP) | H2O + indol-3-ylacetaldehyde + NADP(+) → 2 H+ + indole-3-acetate + NADPH | cytoplasm | 1.2.1.4 | COBRAProtein849 | -
glycerol dehydrogenase (NADP-dependent) | glycerol + NADP(+) → glycerone + H+ + NADPH | cytoplasm | 1.1.1.156 | COBRAProtein799 | 11113971
dihydroxyacetone kinase | ATP + glycerone → ADP + dihydroxyacetone phosphate + H+ | cytoplasm | 2.7.1.28, 2.7.1.29 | COBRAProtein294 or COBRAProtein657 | -
aldehyde dehydrogenase (2-phenylethanol, NADP) | H+ + NADPH + phenylacetaldehyde → 2-phenylethanol + NADP(+) | cytoplasm | 1.1.1.2 | COBRAProtein123 or COBRAProtein714 | 11742541, 12423374
aldehyde dehydrogenase (acetylaldehyde, NAD) | acetaldehyde + H2O + NAD → acetate + 2 H+ + NADH | mitochondrion | 1.2.1.5 | COBRAProtein837 | 15256563
aldehyde dehydrogenase (acetylaldehyde, NADP) | acetaldehyde + H2O + NADP(+) → acetate + 2 H+ + NADPH | mitochondrion | 1.2.1.5 | COBRAProtein274 or COBRAProtein837 | 15256563
aldehyde dehydrogenase (indole-3-acetaldehyde, NAD) | H2O + indol-3-ylacetaldehyde + NAD → 2 H+ + indole-3-acetate + NADH | mitochondrion | 1.2.1.5 | COBRAProtein837 | -
aldehyde dehydrogenase (indole-3-acetaldehyde, NADP) | H2O + indol-3-ylacetaldehyde + NADP(+) → 2 H+ + indole-3-acetate + NADPH | mitochondrion | 1.2.1.5 | COBRAProtein274 or COBRAProtein837 | 9675847
aldehyde dehydrogenase (isoamyl alcohol, NADP) | 3-methylbutanal + H+ + NADPH → isoamylol + NADP(+) | cytoplasm | 1.1.1.2 | COBRAProtein123 or COBRAProtein714 | 11742541, 12423374
aldehyde dehydrogenase (isobutyl alcohol, NADP) | H+ + isobutyraldehyde + NADPH → isobutanol + NADP(+) | cytoplasm | 1.1.1.2 | COBRAProtein123 or COBRAProtein714 | 11742541, 12423374
Aminobutyraldehyde dehydrogenase | 4-aminobutanal + H2O + NAD → gamma-aminobutyrate + 2 H+ + NADH | mitochondrion | 1.2.1.5 | COBRAProtein837 | -
glycerol-3-phosphate acyltransferase (16:0), ER membrane | palmitoyl-CoA + glycerol 3-phosphate → CoA + 1-acyl-sn-glycerol 3-phosphate (16:0) | endoplasmic reticulum membrane | 2.3.1.15, 2.3.1.42 | COBRAProtein19 or COBRAProtein565 | 22345606
1-acyl-sn-glycerol-3-phosphate acyltransferase (1-16:0, 2-16:1), ER membrane | palmitoleoyl-CoA(4-) + 1-acyl-sn-glycerol 3-phosphate (16:0) → CoA + phosphatidate (1-16:0, 2-16:1) | endoplasmic reticulum membrane | 2.3.1.23, 2.3.1.51 | COBRAProtein811 | 22345606
PA phosphatase (1-16:0, 2-16:1), ER membrane | H2O + phosphatidate (1-16:0, 2-16:1) → phosphate + diglyceride (1-16:0, 2-16:1) | endoplasmic reticulum membrane | 3.1.3.4 | COBRAProtein686 | 22345606
diacylglycerol acyltransferase (1-16:0, 2-16:1, 3-16:0), ER membrane | palmitoyl-CoA + diglyceride (1-16:0, 2-16:1) → CoA + triglyceride (1-16:0, 2-16:1, 3-16:0) | endoplasmic reticulum membrane | 2.3.1.20, 2.3.1.22, 2.3.1.26 | COBRAProtein118 or COBRAProtein753 or COBRAProtein823 | 22345606
diacylglycerol acyltransferase (1-16:0, 2-16:1, 3-16:1), ER membrane | palmitoleoyl-CoA(4-) + diglyceride (1-16:0, 2-16:1) → CoA + triglyceride (1-16:0, 2-16:1, 3-16:1) | endoplasmic reticulum membrane | 2.3.1.20, 2.3.1.22, 2.3.1.26 | COBRAProtein118 or COBRAProtein753 or COBRAProtein823 | 22345606
PE (1-16:0, 2-16:1) diacylglycerol (1-16:0, 2-16:1) acyltransferase, ER membrane | diglyceride (1-16:0, 2-16:1) + phosphatidylethanolamine (1-16:0, 2-16:1) ⇌ triglyceride (1-16:0, 2-16:1, 3-16:1) + 1-acylglycerophosphoethanolamine (16:0) | endoplasmic reticulum membrane | 2.3.1.158 | COBRAProtein749 | 22345606
PE (1-16:1, 2-16:1) diacylglycerol (1-16:0, 2-16:1) acyltransferase, ER membrane | diglyceride (1-16:0, 2-16:1) + phosphatidylethanolamine (1-16:1, 2-16:1) ⇌ triglyceride (1-16:0, 2-16:1, 3-16:1) + 1-acylglycerophosphoethanolamine (16:1) | endoplasmic reticulum membrane | 2.3.1.158 | COBRAProtein749 | 22345606
PE (1-18:0, 2-16:1) diacylglycerol (1-16:0, 2-16:1) acyltransferase, ER membrane | diglyceride (1-16:0, 2-16:1) + phosphatidylethanolamine (1-18:0, 2-16:1) ⇌ triglyceride (1-16:0, 2-16:1, 3-16:1) + 1-acylglycerophosphoethanolamine (18:0) | endoplasmic reticulum membrane | 2.3.1.158 | COBRAProtein749 | 22345606
PE (1-18:1, 2-16:1) diacylglycerol (1-16:0, 2-16:1) acyltransferase, ER membrane | diglyceride (1-16:0, 2-16:1) + phosphatidylethanolamine (1-18:1, 2-16:1) ⇌ triglyceride (1-16:0, 2-16:1, 3-16:1) + 1-acylglycerophosphoethanolamine (18:1) | endoplasmic reticulum membrane | 2.3.1.158 | COBRAProtein749 | 22345606
PC (1-16:0, 2-16:1) diacylglycerol (1-16:0, 2-16:1) acyltransferase, ER membrane | diglyceride (1-16:0, 2-16:1) + phosphatidylcholine (1-16:0, 2-16:1) ⇌ triglyceride (1-16:0, 2-16:1, 3-16:1) + 1-acylglycerophosphocholine (16:0) | endoplasmic reticulum membrane | 2.3.1.158 | COBRAProtein749 | 22345606
PC (1-16:1, 2-16:1) diacylglycerol (1-16:0, 2-16:1) acyltransferase, ER membrane | diglyceride (1-16:0, 2-16:1) + phosphatidylcholine (1-16:1, 2-16:1) ⇌ triglyceride (1-16:0, 2-16:1, 3-16:1) + 1-acylglycerophosphocholine (16:1) | endoplasmic reticulum membrane | 2.3.1.158 | COBRAProtein749 | 22345606
PC (1-18:0, 2-16:1) diacylglycerol (1-16:0, 2-16:1) acyltransferase, ER membrane | diglyceride (1-16:0, 2-16:1) + phosphatidylcholine (1-18:0, 2-16:1) ⇌ triglyceride (1-16:0, 2-16:1, 3-16:1) + 1-acylglycerophosphocholine (18:0) | endoplasmic reticulum membrane | 2.3.1.158 | COBRAProtein749 | 22345606
PC (1-18:1, 2-16:1) diacylglycerol (1-16:0, 2-16:1) acyltransferase, ER membrane | diglyceride (1-16:0, 2-16:1) + phosphatidylcholine (1-18:1, 2-16:1) ⇌ triglyceride (1-16:0, 2-16:1, 3-16:1) + 1-acylglycerophosphocholine (18:1) | endoplasmic reticulum membrane | 2.3.1.158 | COBRAProtein749 | 22345606
PC (1-18:1, 2-18:1) diacylglycerol (1-16:0, 2-16:1) acyltransferase, ER membrane | diglyceride (1-16:0, 2-16:1) + phosphatidylcholine (1-18:1, 2-18:1) ⇌ triglyceride (1-16:0, 2-16:1, 3-18:1) + 1-acylglycerophosphocholine (18:1) | endoplasmic reticulum membrane | 2.3.1.158 | COBRAProtein749 | 22345606
PE (1-16:0, 2-18:1) diacylglycerol (1-16:0, 2-16:1) acyltransferase, ER membrane | diglyceride (1-16:0, 2-16:1) + phosphatidylethanolamine (1-16:0, 2-18:1) ⇌ triglyceride (1-16:0, 2-16:1, 3-18:1) + 1-acylglycerophosphoethanolamine (16:0) | endoplasmic reticulum membrane | 2.3.1.158 | COBRAProtein749 | 22345606
PE (1-16:1, 2-18:1) diacylglycerol (1-16:0, 2-16:1) acyltransferase, ER membrane | diglyceride (1-16:0, 2-16:1) + phosphatidylethanolamine (1-16:1, 2-18:1) ⇌ triglyceride (1-16:0, 2-16:1, 3-18:1) + 1-acylglycerophosphoethanolamine (16:1) | endoplasmic reticulum membrane | 2.3.1.158 | COBRAProtein749 | 22345606
PE (1-18:0, 2-18:1) diacylglycerol (1-16:0, 2-16:1) acyltransferase, ER membrane | diglyceride (1-16:0, 2-16:1) + phosphatidylethanolamine (1-18:0, 2-18:1) ⇌ triglyceride (1-16:0, 2-16:1, 3-18:1) + 1-acylglycerophosphoethanolamine (18:0) | endoplasmic reticulum membrane | 2.3.1.158 | COBRAProtein749 | 22345606
PE (1-18:1, 2-18:1) diacylglycerol (1-16:0, 2-16:1) acyltransferase, ER membrane | diglyceride (1-16:0, 2-16:1) + phosphatidylethanolamine (1-18:1, 2-18:1) ⇌ triglyceride (1-16:0, 2-16:1, 3-18:1) + 1-acylglycerophosphoethanolamine (18:1) | endoplasmic reticulum membrane | 2.3.1.158 | COBRAProtein749 | 22345606
PC (1-16:0, 2-18:1) diacylglycerol (1-16:0, 2-16:1) acyltransferase, ER membrane | diglyceride (1-16:0, 2-16:1) + phosphatidylcholine (1-16:0, 2-18:1) ⇌ triglyceride (1-16:0, 2-16:1, 3-18:1) + 1-acylglycerophosphocholine (16:0) | endoplasmic reticulum membrane | 2.3.1.158 | COBRAProtein749 | 22345606
PC (1-16:1, 2-18:1) diacylglycerol (1-16:0, 2-16:1) acyltransferase, ER membrane | diglyceride (1-16:0, 2-16:1) + phosphatidylcholine (1-16:1, 2-18:1) ⇌ triglyceride (1-16:0, 2-16:1, 3-18:1) + 1-acylglycerophosphocholine (16:1) | endoplasmic reticulum membrane | 2.3.1.158 | COBRAProtein749 | 22345606
PC (1-18:0, 2-18:1) diacylglycerol (1-16:0, 2-16:1) acyltransferase, ER membrane | diglyceride (1-16:0, 2-16:1) + phosphatidylcholine (1-18:0, 2-18:1) ⇌ triglyceride (1-16:0, 2-16:1, 3-18:1) + 1-acylglycerophosphocholine (18:0) | endoplasmic reticulum membrane | 2.3.1.158 | COBRAProtein749 | 22345606
PC (1-18:0, 2-16:1) diacylglycerol (1-16:1, 2-16:1) acyltransferase, ER membrane | diglyceride (1-16:1, 2-16:1) + phosphatidylcholine (1-18:0, 2-16:1) ⇌ triglyceride (1-16:1, 2-16:1, 3-16:1) + 1-acylglycerophosphocholine (18:0) | endoplasmic reticulum membrane | 2.3.1.158 | COBRAProtein749 | 22345606
PE (1-16:0, 2-16:1) diacylglycerol (1-16:1, 2-16:1) acyltransferase, ER membrane | diglyceride (1-16:1, 2-16:1) + phosphatidylethanolamine (1-16:0, 2-16:1) ⇌ triglyceride (1-16:1, 2-16:1, 3-16:1) + 1-acylglycerophosphoethanolamine (16:0) | endoplasmic reticulum membrane | 2.3.1.158 | COBRAProtein749 | 22345606
PE (1-16:1, 2-16:1) diacylglycerol (1-16:1, 2-16:1) acyltransferase, ER membrane | diglyceride (1-16:1, 2-16:1) + phosphatidylethanolamine (1-16:1, 2-16:1) ⇌ triglyceride (1-16:1, 2-16:1, 3-16:1) + 1-acylglycerophosphoethanolamine (16:1) | endoplasmic reticulum membrane | 2.3.1.158 | COBRAProtein749 | 22345606
PE (1-18:0, 2-16:1) diacylglycerol (1-16:1, 2-16:1) acyltransferase, ER membrane | diglyceride (1-16:1, 2-16:1) + phosphatidylethanolamine (1-18:0, 2-16:1) ⇌ triglyceride (1-16:1, 2-16:1, 3-16:1) + 1-acylglycerophosphoethanolamine (18:0) | endoplasmic reticulum membrane | 2.3.1.158 | COBRAProtein749 | 22345606
PE (1-18:1, 2-16:1) diacylglycerol (1-16:1, 2-16:1) acyltransferase, ER membrane | diglyceride (1-16:1, 2-16:1) + phosphatidylethanolamine (1-18:1, 2-16:1) ⇌ triglyceride (1-16:1, 2-16:1, 3-16:1) + 1-acylglycerophosphoethanolamine (18:1) | endoplasmic reticulum membrane | 2.3.1.158 | COBRAProtein749 | 22345606
PC (1-16:0, 2-16:1) diacylglycerol (1-16:1, 2-16:1) acyltransferase, ER membrane | diglyceride (1-16:1, 2-16:1) + phosphatidylcholine (1-16:0, 2-16:1) ⇌ triglyceride (1-16:1, 2-16:1, 3-16:1) + 1-acylglycerophosphocholine (16:0) | endoplasmic reticulum membrane | 2.3.1.158 | COBRAProtein749 | 22345606
PC (1-16:1, 2-16:1) diacylglycerol (1-16:1, 2-16:1) acyltransferase, ER membrane | diglyceride (1-16:1, 2-16:1) + phosphatidylcholine (1-16:1, 2-16:1) ⇌ triglyceride (1-16:1, 2-16:1, 3-16:1) + 1-acylglycerophosphocholine (16:1) | endoplasmic reticulum membrane | 2.3.1.158 | COBRAProtein749 | 22345606
PC (1-18:1, 2-16:1) diacylglycerol (1-16:1, 2-16:1) acyltransferase, ER membrane | diglyceride (1-16:1, 2-16:1) + phosphatidylcholine (1-18:1, 2-16:1) ⇌ triglyceride (1-16:1, 2-16:1, 3-16:1) + 1-acylglycerophosphocholine (18:1) | endoplasmic reticulum membrane | 2.3.1.158 | COBRAProtein749 | 22345606
PC (1-18:1, 2-18:1) diacylglycerol (1-16:1, 2-16:1) acyltransferase, ER membrane | diglyceride (1-16:1, 2-16:1) + phosphatidylcholine (1-18:1, 2-18:1) ⇌ triglyceride (1-16:1, 2-16:1, 3-18:1) + 1-acylglycerophosphocholine (18:1) | endoplasmic reticulum membrane | 2.3.1.158 | COBRAProtein749 | 22345606
PE (1-16:0, 2-18:1) diacylglycerol (1-16:1, 2-16:1) acyltransferase, ER membrane | diglyceride (1-16:1, 2-16:1) + phosphatidylethanolamine (1-16:0, 2-18:1) ⇌ triglyceride (1-16:1, 2-16:1, 3-18:1) + 1-acylglycerophosphoethanolamine (16:0) | endoplasmic reticulum membrane | 2.3.1.158 | COBRAProtein749 | 22345606
PE (1-16:1, 2-18:1) diacylglycerol (1-16:1, 2-16:1) acyltransferase, ER membrane | diglyceride (1-16:1, 2-16:1) + phosphatidylethanolamine (1-16:1, 2-18:1) ⇌ triglyceride (1-16:1, 2-16:1, 3-18:1) + 1-acylglycerophosphoethanolamine (16:1) | endoplasmic reticulum membrane | 2.3.1.158 | COBRAProtein749 | 22345606
PE (1-18:0, 2-18:1) diacylglycerol (1-16:1, 2-16:1) acyltransferase, ER membrane | diglyceride (1-16:1, 2-16:1) + phosphatidylethanolamine (1-18:0, 2-18:1) ⇌ triglyceride (1-16:1, 2-16:1, 3-18:1) + 1-acylglycerophosphoethanolamine (18:0) | endoplasmic reticulum membrane | 2.3.1.158 | COBRAProtein749 | 22345606
PE (1-18:1, 2-18:1) diacylglycerol (1-16:1, 2-16:1) acyltransferase, ER membrane | diglyceride (1-16:1, 2-16:1) + phosphatidylethanolamine (1-18:1, 2-18:1) ⇌ triglyceride (1-16:1, 2-16:1, 3-18:1) + 1-acylglycerophosphoethanolamine (18:1) | endoplasmic reticulum membrane | 2.3.1.158 | COBRAProtein749 | 22345606
PC (1-16:0, 2-18:1) diacylglycerol (1-16:1, 2-16:1) acyltransferase, ER membrane | diglyceride (1-16:1, 2-16:1) + phosphatidylcholine (1-16:0, 2-18:1) ⇌ triglyceride (1-16:1, 2-16:1, 3-18:1) + 1-acylglycerophosphocholine (16:0) | endoplasmic reticulum membrane | 2.3.1.158 | COBRAProtein749 | 22345606
PC (1-16:1, 2-18:1) diacylglycerol (1-16:1, 2-16:1) acyltransferase, ER membrane | diglyceride (1-16:1, 2-16:1) + phosphatidylcholine (1-16:1, 2-18:1) ⇌ triglyceride (1-16:1, 2-16:1, 3-18:1) + 1-acylglycerophosphocholine (16:1) | endoplasmic reticulum membrane | 2.3.1.158 | COBRAProtein749 | 22345606
PC (1-18:0, 2-18:1) diacylglycerol (1-16:1, 2-16:1) acyltransferase, ER membrane | diglyceride (1-16:1, 2-16:1) + phosphatidylcholine (1-18:0, 2-18:1) ⇌ triglyceride (1-16:1, 2-16:1, 3-18:1) + 1-acylglycerophosphocholine (18:0) | endoplasmic reticulum membrane | 2.3.1.158 | COBRAProtein749 | 22345606
PC (1-18:0, 2-16:1) diacylglycerol (1-18:0, 2-16:1) acyltransferase, ER membrane | diglyceride (1-18:0, 2-16:1) + phosphatidylcholine (1-18:0, 2-16:1) ⇌ triglyceride (1-18:0, 2-16:1, 3-16:1) + 1-acylglycerophosphocholine (18:0) | endoplasmic reticulum membrane | 2.3.1.158 | COBRAProtein749 | 22345606
PE (1-16:0, 2-16:1) diacylglycerol (1-18:0, 2-16:1) acyltransferase, ER membrane | diglyceride (1-18:0, 2-16:1) + phosphatidylethanolamine (1-16:0, 2-16:1) ⇌ triglyceride (1-18:0, 2-16:1, 3-16:1) + 1-acylglycerophosphoethanolamine (16:0) | endoplasmic reticulum membrane | 2.3.1.158 | COBRAProtein749 | 22345606
PE (1-16:1, 2-16:1) diacylglycerol (1-18:0, 2-16:1) acyltransferase, ER membrane | diglyceride (1-18:0, 2-16:1) + phosphatidylethanolamine (1-16:1, 2-16:1) ⇌ triglyceride (1-18:0, 2-16:1, 3-16:1) + 1-acylglycerophosphoethanolamine (16:1) | endoplasmic reticulum membrane | 2.3.1.158 | COBRAProtein749 | 22345606
PE (1-18:0, 2-16:1) diacylglycerol (1-18:0, 2-16:1) acyltransferase, ER membrane | diglyceride (1-18:0, 2-16:1) + phosphatidylethanolamine (1-18:0, 2-16:1) ⇌ triglyceride (1-18:0, 2-16:1, 3-16:1) + 1-acylglycerophosphoethanolamine (18:0) | endoplasmic reticulum membrane | 2.3.1.158 | COBRAProtein749 | 22345606
PE (1-18:1, 2-16:1) diacylglycerol (1-18:0, 2-16:1) acyltransferase, ER membrane | diglyceride (1-18:0, 2-16:1) + phosphatidylethanolamine (1-18:1, 2-16:1) ⇌ triglyceride (1-18:0, 2-16:1, 3-16:1) + 1-acylglycerophosphoethanolamine (18:1) | endoplasmic reticulum membrane | 2.3.1.158 | COBRAProtein749 | 22345606
PC (1-16:0, 2-16:1) diacylglycerol (1-18:0, 2-16:1) acyltransferase, ER membrane | diglyceride (1-18:0, 2-16:1) + phosphatidylcholine (1-16:0, 2-16:1) ⇌ triglyceride (1-18:0, 2-16:1, 3-16:1) + 1-acylglycerophosphocholine (16:0) | endoplasmic reticulum membrane | 2.3.1.158 | COBRAProtein749 | 22345606
PC (1-16:1, 2-16:1) diacylglycerol (1-18:0, 2-16:1) acyltransferase, ER membrane | diglyceride (1-18:0, 2-16:1) + phosphatidylcholine (1-16:1, 2-16:1) ⇌ triglyceride (1-18:0, 2-16:1, 3-16:1) + 1-acylglycerophosphocholine (16:1) | endoplasmic reticulum membrane | 2.3.1.158 | COBRAProtein749 | 22345606
PC (1-18:1, 2-16:1) diacylglycerol (1-18:0, 2-16:1) acyltransferase, ER membrane | diglyceride (1-18:0, 2-16:1) + phosphatidylcholine (1-18:1, 2-16:1) ⇌ triglyceride (1-18:0, 2-16:1, 3-16:1) + 1-acylglycerophosphocholine (18:1) | endoplasmic reticulum membrane | 2.3.1.158 | COBRAProtein749 | 22345606
PC (1-18:1, 2-18:1) diacylglycerol (1-18:0, 2-16:1) acyltransferase, ER membrane | diglyceride (1-18:0, 2-16:1) + phosphatidylcholine (1-18:1, 2-18:1) ⇌ triglyceride (1-18:0, 2-16:1, 3-18:1) + 1-acylglycerophosphocholine (18:1) | endoplasmic reticulum membrane | 2.3.1.158 | COBRAProtein749 | 22345606
PE (1-16:0, 2-18:1) diacylglycerol (1-18:0, 2-16:1) acyltransferase, ER membrane | diglyceride (1-18:0, 2-16:1) + phosphatidylethanolamine (1-16:0, 2-18:1) ⇌ triglyceride (1-18:0, 2-16:1, 3-18:1) + 1-acylglycerophosphoethanolamine (16:0) | endoplasmic reticulum membrane | 2.3.1.158 | COBRAProtein749 | 22345606
PE (1-16:1, 2-18:1) diacylglycerol (1-18:0, 2-16:1) acyltransferase, ER membrane | diglyceride (1-18:0, 2-16:1) + phosphatidylethanolamine (1-16:1, 2-18:1) ⇌ triglyceride (1-18:0, 2-16:1, 3-18:1) + 1-acylglycerophosphoethanolamine (16:1) | endoplasmic reticulum membrane | 2.3.1.158 | COBRAProtein749 | 22345606
PE (1-18:0, 2-18:1) diacylglycerol (1-18:0, 2-16:1) acyltransferase, ER membrane | diglyceride (1-18:0, 2-16:1) + phosphatidylethanolamine (1-18:0, 2-18:1) ⇌ triglyceride (1-18:0, 2-16:1, 3-18:1) + 1-acylglycerophosphoethanolamine (18:0) | endoplasmic reticulum membrane | 2.3.1.158 | COBRAProtein749 | 22345606
PE (1-18:1, 2-18:1) diacylglycerol (1-18:0, 2-16:1) acyltransferase, ER membrane | diglyceride (1-18:0, 2-16:1) + phosphatidylethanolamine (1-18:1, 2-18:1) ⇌ triglyceride (1-18:0, 2-16:1, 3-18:1) + 1-acylglycerophosphoethanolamine (18:1) | endoplasmic reticulum membrane | 2.3.1.158 | COBRAProtein749 | 22345606
PC (1-16:0, 2-18:1) diacylglycerol (1-18:0, 2-16:1) acyltransferase, ER membrane | diglyceride (1-18:0, 2-16:1) + phosphatidylcholine (1-16:0, 2-18:1) ⇌ triglyceride (1-18:0, 2-16:1, 3-18:1) + 1-acylglycerophosphocholine (16:0) | endoplasmic reticulum membrane | 2.3.1.158 | COBRAProtein749 | 22345606
PC (1-16:1, 2-18:1) diacylglycerol (1-18:0, 2-16:1) acyltransferase, ER membrane | diglyceride (1-18:0, 2-16:1) + phosphatidylcholine (1-16:1, 2-18:1) ⇌ triglyceride (1-18:0, 2-16:1, 3-18:1) + 1-acylglycerophosphocholine (16:1) | endoplasmic reticulum membrane | 2.3.1.158 | COBRAProtein749 | 22345606
PC (1-18:0, 2-18:1) diacylglycerol (1-18:0, 2-16:1) acyltransferase, ER membrane | diglyceride (1-18:0, 2-16:1) + phosphatidylcholine (1-18:0, 2-18:1) ⇌ triglyceride (1-18:0, 2-16:1, 3-18:1) + 1-acylglycerophosphocholine (18:0) | endoplasmic reticulum membrane | 2.3.1.158 | COBRAProtein749 | 22345606
PC (1-18:0, 2-16:1) diacylglycerol (1-18:1, 2-16:1) acyltransferase, ER membrane | diglyceride (1-18:1, 2-16:1) + phosphatidylcholine (1-18:0, 2-16:1) ⇌ triglyceride (1-18:1, 2-16:1, 3-16:1) + 1-acylglycerophosphocholine (18:0) | endoplasmic reticulum membrane | 2.3.1.158 | COBRAProtein749 | 22345606
PE (1-16:0, 2-16:1) diacylglycerol (1-18:1, 2-16:1) acyltransferase, ER membrane | diglyceride (1-18:1, 2-16:1) + phosphatidylethanolamine (1-16:0, 2-16:1) ⇌ triglyceride (1-18:1, 2-16:1, 3-16:1) + 1-acylglycerophosphoethanolamine (16:0) | endoplasmic reticulum membrane | 2.3.1.158 | COBRAProtein749 | 22345606
PE (1-16:1, 2-16:1) diacylglycerol (1-18:1, 2-16:1) acyltransferase, ER membrane | diglyceride (1-18:1, 2-16:1) + phosphatidylethanolamine (1-16:1, 2-16:1) ⇌ triglyceride (1-18:1, 2-16:1, 3-16:1) + 1-acylglycerophosphoethanolamine (16:1) | endoplasmic reticulum membrane | 2.3.1.158 | COBRAProtein749 | 22345606
PE (1-18:0, 2-16:1) diacylglycerol (1-18:1, 2-16:1) acyltransferase, ER membrane | diglyceride (1-18:1, 2-16:1) + phosphatidylethanolamine (1-18:0, 2-16:1) ⇌ triglyceride (1-18:1, 2-16:1, 3-16:1) + 1-acylglycerophosphoethanolamine (18:0) | endoplasmic reticulum membrane | 2.3.1.158 | COBRAProtein749 | 22345606
PE (1-18:1, 2-16:1) diacylglycerol (1-18:1, 2-16:1) acyltransferase, ER membrane | diglyceride (1-18:1, 2-16:1) + phosphatidylethanolamine (1-18:1, 2-16:1) ⇌ triglyceride (1-18:1, 2-16:1, 3-16:1) + 1-acylglycerophosphoethanolamine (18:1) | endoplasmic reticulum membrane | 2.3.1.158 | COBRAProtein749 | 22345606
PC (1-16:0, 2-16:1) diacylglycerol (1-18:1, 2-16:1) acyltransferase, ER membrane | diglyceride (1-18:1, 2-16:1) + phosphatidylcholine (1-16:0, 2-16:1) ⇌ triglyceride (1-18:1, 2-16:1, 3-16:1) + 1-acylglycerophosphocholine (16:0) | endoplasmic reticulum membrane | 2.3.1.158 | COBRAProtein749 | 22345606
PC (1-16:1, 2-16:1) diacylglycerol (1-18:1, 2-16:1) acyltransferase, ER membrane | diglyceride (1-18:1, 2-16:1) + phosphatidylcholine (1-16:1, 2-16:1) ⇌ triglyceride (1-18:1, 2-16:1, 3-16:1) + 1-acylglycerophosphocholine (16:1) | endoplasmic reticulum membrane | 2.3.1.158 | COBRAProtein749 | 22345606
PC (1-18:1, 2-16:1) diacylglycerol (1-18:1, 2-16:1) acyltransferase, ER membrane | diglyceride (1-18:1, 2-16:1) + phosphatidylcholine (1-18:1, 2-16:1) ⇌ triglyceride (1-18:1, 2-16:1, 3-16:1) + 1-acylglycerophosphocholine (18:1) | endoplasmic reticulum membrane | 2.3.1.158 | COBRAProtein749 | 22345606
PC (1-18:1, 2-18:1) diacylglycerol (1-18:1, 2-16:1) acyltransferase, ER membrane | diglyceride (1-18:1, 2-16:1) + phosphatidylcholine (1-18:1, 2-18:1) ⇌ triglyceride (1-18:1, 2-16:1, 3-18:1) + 1-acylglycerophosphocholine (18:1) | endoplasmic reticulum membrane | 2.3.1.158 | COBRAProtein749 | 22345606
PE (1-16:0, 2-18:1) diacylglycerol (1-18:1, 2-16:1) acyltransferase, ER membrane | diglyceride (1-18:1, 2-16:1) + phosphatidylethanolamine (1-16:0, 2-18:1) ⇌ triglyceride (1-18:1, 2-16:1, 3-18:1) + 1-acylglycerophosphoethanolamine (16:0) | endoplasmic reticulum membrane | 2.3.1.158 | COBRAProtein749 | 22345606
PE (1-16:1, 2-18:1) diacylglycerol (1-18:1, 2-16:1) acyltransferase, ER membrane | diglyceride (1-18:1, 2-16:1) + phosphatidylethanolamine (1-16:1, 2-18:1) ⇌ triglyceride (1-18:1, 2-16:1, 3-18:1) + 1-acylglycerophosphoethanolamine (16:1) | endoplasmic reticulum membrane | 2.3.1.158 | COBRAProtein749 | 22345606
PE (1-18:0, 2-18:1) diacylglycerol (1-18:1, 2-16:1) acyltransferase, ER membrane | diglyceride (1-18:1, 2-16:1) + phosphatidylethanolamine (1-18:0, 2-18:1) ⇌ triglyceride (1-18:1, 2-16:1, 3-18:1) + 1-acylglycerophosphoethanolamine (18:0) | endoplasmic reticulum membrane | 2.3.1.158 | COBRAProtein749 | 22345606
PE (1-18:1, 2-18:1) diacylglycerol (1-18:1, 2-16:1) acyltransferase, ER membrane | diglyceride (1-18:1, 2-16:1) + phosphatidylethanolamine (1-18:1, 2-18:1) ⇌ triglyceride (1-18:1, 2-16:1, 3-18:1) + 1-acylglycerophosphoethanolamine (18:1) | endoplasmic reticulum membrane | 2.3.1.158 | COBRAProtein749 | 22345606
PC (1-16:0, 2-18:1) diacylglycerol (1-18:1, 2-16:1) acyltransferase, ER membrane | diglyceride (1-18:1, 2-16:1) + phosphatidylcholine (1-16:0, 2-18:1) ⇌ triglyceride (1-18:1, 2-16:1, 3-18:1) + 1-acylglycerophosphocholine (16:0) | endoplasmic reticulum membrane | 2.3.1.158 | COBRAProtein749 | 22345606
PC (1-16:1, 2-18:1) diacylglycerol (1-18:1, 2-16:1) acyltransferase, ER membrane | diglyceride (1-18:1, 2-16:1) + phosphatidylcholine (1-16:1, 2-18:1) ⇌ triglyceride (1-18:1, 2-16:1, 3-18:1) + 1-acylglycerophosphocholine (16:1) | endoplasmic reticulum membrane | 2.3.1.158 | COBRAProtein749 | 22345606
PC (1-18:0, 2-18:1) diacylglycerol (1-18:1, 2-16:1) acyltransferase, ER membrane | diglyceride (1-18:1, 2-16:1) + phosphatidylcholine (1-18:0, 2-18:1) ⇌ triglyceride (1-18:1, 2-16:1, 3-18:1) + 1-acylglycerophosphocholine (18:0) | endoplasmic reticulum membrane | 2.3.1.158 | COBRAProtein749 | 22345606
PC (1-18:0, 2-16:1) diacylglycerol (1-16:0, 2-18:1) acyltransferase, ER membrane | diglyceride (1-16:0, 2-18:1) + phosphatidylcholine (1-18:0, 2-16:1) ⇌ triglyceride (1-16:0, 2-18:1, 3-16:1) + 1-acylglycerophosphocholine (18:0) | endoplasmic reticulum membrane | 2.3.1.158 | COBRAProtein749 | 22345606
PE (1-16:0, 2-16:1) diacylglycerol (1-16:0, 2-18:1) acyltransferase, ER membrane | diglyceride (1-16:0, 2-18:1) + phosphatidylethanolamine (1-16:0, 2-16:1) ⇌ triglyceride (1-16:0, 2-18:1, 3-16:1) + 1-acylglycerophosphoethanolamine (16:0) | endoplasmic reticulum membrane | 2.3.1.158 | COBRAProtein749 | 22345606
PE (1-16:1, 2-16:1) diacylglycerol (1-16:0, 2-18:1) acyltransferase, ER membrane | diglyceride (1-16:0, 2-18:1) + phosphatidylethanolamine (1-16:1, 2-16:1) ⇌ triglyceride (1-16:0, 2-18:1, 3-16:1) + 1-acylglycerophosphoethanolamine (16:1) | endoplasmic reticulum membrane | 2.3.1.158 | COBRAProtein749 | 22345606
PE (1-18:0, 2-16:1) diacylglycerol (1-16:0, 2-18:1) acyltransferase, ER membrane | diglyceride (1-16:0, 2-18:1) + phosphatidylethanolamine (1-18:0, 2-16:1) ⇌ triglyceride (1-16:0, 2-18:1, 3-16:1) + 1-acylglycerophosphoethanolamine (18:0) | endoplasmic reticulum membrane | 2.3.1.158 | COBRAProtein749 | 22345606
PE (1-18:1, 2-16:1) diacylglycerol (1-16:0, 2-18:1) acyltransferase, ER membrane | diglyceride (1-16:0, 2-18:1) + phosphatidylethanolamine (1-18:1, 2-16:1) ⇌ triglyceride (1-16:0, 2-18:1, 3-16:1) + 1-acylglycerophosphoethanolamine (18:1) | endoplasmic reticulum membrane | 2.3.1.158 | COBRAProtein749 | 22345606
PC (1-16:0, 2-16:1) diacylglycerol (1-16:0, 2-18:1) acyltransferase, ER membrane | diglyceride (1-16:0, 2-18:1) + phosphatidylcholine (1-16:0, 2-16:1) ⇌ triglyceride (1-16:0, 2-18:1, 3-16:1) + 1-acylglycerophosphocholine (16:0) | endoplasmic reticulum membrane | 2.3.1.158 | COBRAProtein749 | 22345606
PC (1-16:1, 2-16:1) diacylglycerol (1-16:0, 2-18:1) acyltransferase, ER membrane | diglyceride (1-16:0, 2-18:1) + phosphatidylcholine (1-16:1, 2-16:1) ⇌ triglyceride (1-16:0, 2-18:1, 3-16:1) + 1-acylglycerophosphocholine (16:1) | endoplasmic reticulum membrane | 2.3.1.158 | COBRAProtein749 | 22345606
PC (1-18:1, 2-16:1) diacylglycerol (1-16:0, 2-18:1) acyltransferase, ER membrane | diglyceride (1-16:0, 2-18:1) + phosphatidylcholine (1-18:1, 2-16:1) ⇌ triglyceride (1-16:0, 2-18:1, 3-16:1) + 1-acylglycerophosphocholine (18:1) | endoplasmic reticulum membrane | 2.3.1.158 | COBRAProtein749 | 22345606
PC (1-18:1, 2-18:1) diacylglycerol (1-16:0, 2-18:1) acyltransferase, ER membrane | diglyceride (1-16:0, 2-18:1) + phosphatidylcholine (1-18:1, 2-18:1) ⇌ triglyceride (1-16:0, 2-18:1, 3-18:1) + 1-acylglycerophosphocholine (18:1) | endoplasmic reticulum membrane | 2.3.1.158 | COBRAProtein749 | 22345606
PE (1-16:0, 2-18:1) diacylglycerol (1-16:0, 2-18:1) acyltransferase, ER membrane | diglyceride (1-16:0, 2-18:1) + phosphatidylethanolamine (1-16:0, 2-18:1) ⇌ triglyceride (1-16:0, 2-18:1, 3-18:1) + 1-acylglycerophosphoethanolamine (16:0) | endoplasmic reticulum membrane | 2.3.1.158 | COBRAProtein749 | 22345606
PE (1-16:1, 2-18:1) diacylglycerol (1-16:0, 2-18:1) acyltransferase, ER membrane | diglyceride (1-16:0, 2-18:1) + phosphatidylethanolamine (1-16:1, 2-18:1) ⇌ triglyceride (1-16:0, 2-18:1, 3-18:1) + 1-acylglycerophosphoethanolamine (16:1) | endoplasmic reticulum membrane | 2.3.1.158 | COBRAProtein749 | 22345606
PE (1-18:0, 2-18:1) diacylglycerol (1-16:0, 2-18:1) acyltransferase, ER membrane | diglyceride (1-16:0, 2-18:1) + phosphatidylethanolamine (1-18:0, 2-18:1) ⇌ triglyceride (1-16:0, 2-18:1, 3-18:1) + 1-acylglycerophosphoethanolamine (18:0) | endoplasmic reticulum membrane | 2.3.1.158 | COBRAProtein749 | 22345606
PE (1-18:1, 2-18:1) diacylglycerol (1-16:0, 2-18:1) acyltransferase, ER membrane | diglyceride (1-16:0, 2-18:1) + phosphatidylethanolamine (1-18:1, 2-18:1) ⇌ triglyceride (1-16:0, 2-18:1, 3-18:1) + 1-acylglycerophosphoethanolamine (18:1) | endoplasmic reticulum membrane | 2.3.1.158 | COBRAProtein749 | 22345606
PC (1-16:0, 2-18:1) diacylglycerol (1-16:0, 2-18:1) acyltransferase, ER membrane | diglyceride (1-16:0, 2-18:1) + phosphatidylcholine (1-16:0, 2-18:1) ⇌ triglyceride (1-16:0, 2-18:1, 3-18:1) + 1-acylglycerophosphocholine (16:0) | endoplasmic reticulum membrane | 2.3.1.158 | COBRAProtein749 | 22345606
PC (1-16:1, 2-18:1) diacylglycerol (1-16:0, 2-18:1) acyltransferase, ER membrane | diglyceride (1-16:0, 2-18:1) + phosphatidylcholine (1-16:1, 2-18:1) ⇌ triglyceride (1-16:0, 2-18:1, 3-18:1) + 1-acylglycerophosphocholine (16:1) | endoplasmic reticulum membrane | 2.3.1.158 | COBRAProtein749 | 22345606
PC (1-18:0, 2-18:1) diacylglycerol (1-16:0, 2-18:1) acyltransferase, ER membrane | diglyceride (1-16:0, 2-18:1) + phosphatidylcholine (1-18:0, 2-18:1) ⇌ triglyceride (1-16:0, 2-18:1, 3-18:1) + 1-acylglycerophosphocholine (18:0) | endoplasmic reticulum membrane | 2.3.1.158 | COBRAProtein749 | 22345606
PC (1-18:0, 2-16:1) diacylglycerol (1-16:1, 2-18:1) acyltransferase, ER membrane | diglyceride (1-16:1, 2-18:1) + phosphatidylcholine (1-18:0, 2-16:1) ⇌ triglyceride (1-16:1, 2-18:1, 3-16:1) + 1-acylglycerophosphocholine (18:0) | endoplasmic reticulum membrane | 2.3.1.158 | COBRAProtein749 | 22345606
PE (1-16:0, 2-16:1) diacylglycerol (1-16:1, 2-18:1) acyltransferase, ER membrane | diglyceride (1-16:1, 2-18:1) + phosphatidylethanolamine (1-16:0, 2-16:1) ⇌ triglyceride (1-16:1, 2-18:1, 3-16:1) + 1-acylglycerophosphoethanolamine (16:0) | endoplasmic reticulum membrane | 2.3.1.158 | COBRAProtein749 | 22345606
PE (1-16:1, 2-16:1) diacylglycerol (1-16:1, 2-18:1) acyltransferase, ER membrane | diglyceride (1-16:1, 2-18:1) + phosphatidylethanolamine (1-16:1, 2-16:1) ⇌ triglyceride (1-16:1, 2-18:1, 3-16:1) + 1-acylglycerophosphoethanolamine (16:1) | endoplasmic reticulum membrane | 2.3.1.158 | COBRAProtein749 | 22345606